2013020.0 (lanl/friendlyNets): Glycolysis / Gluconeogenesis
Organism: Bifidobacterium sp. N4G05
11 reactions and 14 genes.
The model file names no subsystems; reactions are grouped by the subsystem or pathway that their identifiers have in BiGG, VMH, KEGG or MetaCyc, so a group may be only a fragment of its pathway.

- NAD + Phosphate + Glyceraldehyde3-phosphate <-> 1,3-Bisphospho-D-glycerate + NADH + H+ in the cytosol. D-Glyceraldehyde-3-phosphate:NAD+ oxidoreductase(phosphorylating) (EC 1.2.1.12, 1.2.1.59), encoded by WP_099571310.1.
- ATP + 3-Phosphoglycerate <-> ADP + 1,3-Bisphospho-D-glycerate in the cytosol. ATP:3-phospho-D-glycerate 1-phosphotransferase (EC 2.7.2.3), encoded by WP_099571843.1.
- beta-D-Glucose 6-phosphate <-> D-fructose-6-phosphate in the cytosol. beta-D-Glucose 6-phosphate ketol-isomerase (EC 5.3.1.9), encoded by WP_003836153.1.
- NAD + L-Lactate <-> NADH + Pyruvate + H+ in the cytosol. (S)-Lactate:NAD+ oxidoreductase (EC 1.1.1.27), encoded by WP_099595720.1 or WP_004220646.1.
- ATP + Pyruvate -> ADP + Phosphoenolpyruvate + H+ in the cytosol. ATP:pyruvate 2-O-phosphotransferase (EC 2.7.1.40), encoded by WP_033501733.1.
- 2-Phospho-D-glycerate <-> H2O + Phosphoenolpyruvate in the cytosol. 2-phospho-D-glycerate hydro-lyase (phosphoenolpyruvate-forming) (EC 4.2.1.11), encoded by WP_099570708.1.
- Pyruvate + TPP + H+ -> 2-Hydroxyethyl-ThPP + CO2 in the cytosol. pyruvate:thiamin diphosphate acetaldehydetransferase (decarboxylating) (EC 1.2.4.1, 2.2.1.6, 4.1.1.1), encoded by WP_099594892.1 and WP_099594891.1.
- Glyceraldehyde3-phosphate <-> Glycerone-phosphate in the cytosol. D-glyceraldehyde-3-phosphate aldose-ketose-isomerase (EC 5.3.1.1), encoded by WP_099595599.1.
- 2-Phospho-D-glycerate <-> 3-Phosphoglycerate in the cytosol. 2-Phospho-D-glycerate 2,3-phosphomutase (EC 5.4.2.1, 5.4.2.11, 5.4.2.12), encoded by WP_003835576.1.
- Ethanol + NAD <-> NADH + H+ + Acetaldehyde in the cytosol. Ethanol:NAD+ oxidoreductase (EC 1.1.1.1, 1.1.1.71), encoded by WP_099594831.1.
- Glucose-1-phosphate <-> D-glucose-6-phosphate in the cytosol. alpha-D-Glucose 1-phosphate 1,6-phosphomutase (EC 5.4.2.2, 5.4.2.5), encoded by WP_099595370.1 or WP_099594817.1.